A KEGG organism pathway
Organism: Scedosporium apiospermum (Eukaryotes > Fungi > Ascomycetes > Sordariomycetes)
Genes are placed on KEGG's reference pathway by orthology. The organism may not use every step.

Reaction sequence 1:
(1) D-Fructose 6-phosphate => D-Glucosamine 6-phosphate. L-Glutamine + D-Fructose 6-phosphate <=> L-Glutamate + D-Glucosamine 6-phosphate (R00768, EC 2.6.1.16). Catalysed by glutamine---fructose-6-phosphate transaminase (isomerizing): SAPIO_CDS3134.
(2) D-Glucosamine 6-phosphate => N-Acetyl-D-glucosamine 6-phosphate. Acetyl-CoA + D-Glucosamine 6-phosphate <=> CoA + N-Acetyl-D-glucosamine 6-phosphate (R02058, EC 2.3.1.4). Catalysed by glucosamine-phosphate N-acetyltransferase: SAPIO_CDS5117.
(3) N-Acetyl-D-glucosamine 6-phosphate <=> N-Acetyl-alpha-D-glucosamine 1-phosphate (R08193, EC 5.4.2.3). Catalysed by phosphoacetylglucosamine mutase: SAPIO_CDS3065.
(4) N-Acetyl-alpha-D-glucosamine 1-phosphate => UDP-N-acetyl-alpha-D-glucosamine. UTP + N-Acetyl-alpha-D-glucosamine 1-phosphate <=> Diphosphate + UDP-N-acetyl-alpha-D-glucosamine (R00416, EC 2.7.7.23). Catalysed by UDP-N-acetylglucosamine/UDP-N-acetylgalactosamine diphosphorylase: SAPIO_CDS5544.

Reaction sequence 2:
(1) alpha-D-Glucose => alpha-D-Glucose 6-phosphate. ATP + alpha-D-Glucose <=> ADP + alpha-D-Glucose 6-phosphate (R01786, EC 2.7.1.1). Catalysed by hexokinase: SAPIO_CDS3345, SAPIO_CDS5192, SAPIO_CDS9087.
(2) alpha-D-Glucose 6-phosphate => D-Glucose 1-phosphate. D-Glucose 1-phosphate <=> alpha-D-Glucose 6-phosphate (R00959, EC 5.4.2.2). Catalysed by phosphoglucomutase: SAPIO_CDS3204.
(3) D-Glucose 1-phosphate => UDP-glucose. UTP + D-Glucose 1-phosphate <=> Diphosphate + UDP-glucose (R00289, EC 2.7.7.9). Catalysed by UTP--glucose-1-phosphate uridylyltransferase: SAPIO_CDS3470.

Reaction sequence 3:
(1) D-Mannose => D-Mannose 6-phosphate. ATP + D-Mannose <=> ADP + D-Mannose 6-phosphate (R01326, EC 2.7.1.1). Catalysed by hexokinase: SAPIO_CDS3345, SAPIO_CDS5192, SAPIO_CDS9087.
(2) D-Mannose 6-phosphate <=> D-Mannose 1-phosphate (R01818, EC 5.4.2.8). Catalysed by phosphomannomutase: SAPIO_CDS3351.
(3) D-Mannose 1-phosphate => GDP-mannose. GTP + D-Mannose 1-phosphate <=> Diphosphate + GDP-mannose (R00885, EC 2.7.7.13). Catalysed by mannose-1-phosphate guanylyltransferase: SAPIO_CDS8149, SAPIO_CDS9075.

Reaction sequence 4:
(1) alpha-D-Galactose => alpha-D-Galactose 1-phosphate. ATP + alpha-D-Galactose <=> ADP + alpha-D-Galactose 1-phosphate (R01092, EC 2.7.1.6). Catalysed by galactokinase: SAPIO_CDS0127.
(2) alpha-D-Galactose 1-phosphate => UDP-alpha-D-galactose. UDP-glucose + alpha-D-Galactose 1-phosphate <=> D-Glucose 1-phosphate + UDP-alpha-D-galactose (R00955, EC 2.7.7.12). Catalysed by UDPglucose--hexose-1-phosphate uridylyltransferase: SAPIO_CDS8467.

Reaction sequence 5 (genes listed for only part of it):
(1) UDP-glucose => UDP-4-dehydro-6-deoxy-D-glucose. Reaction R00293. No gene is listed for this step.
(2) UDP-4-dehydro-6-deoxy-D-glucose <=> UDP-4-keto-rhamnose (R08704, EC 1.1.1.-, 5.1.3.-). Catalysed by 3,5-epimerase/4-reductase: SAPIO_CDS7601.
(3) UDP-4-keto-rhamnose => UDP-L-rhamnose. UDP-4-keto-rhamnose + NADPH + H+ <=> UDP-L-rhamnose + NADP+ (R08705, EC 1.1.1.-). Catalysed by 3,5-epimerase/4-reductase: SAPIO_CDS7601.

Further reactions:
* D-Fructose 6-phosphate <=> D-Mannose 6-phosphate. D-Mannose 6-phosphate <=> D-Fructose 6-phosphate (R00772, EC 5.3.1.8). Catalysed by mannose-6-phosphate isomerase: SAPIO_CDS2683.
* N-Acetyl-alpha-D-galactosamine 1-phosphate => UDP-N-acetyl-D-galactosamine. UTP + N-Acetyl-alpha-D-galactosamine 1-phosphate <=> Diphosphate + UDP-N-acetyl-D-galactosamine (R10183, EC 2.7.7.83). Catalysed by UDP-N-acetylglucosamine/UDP-N-acetylgalactosamine diphosphorylase: SAPIO_CDS5544.
* UDP-glucose => UDP-glucuronate. UDP-glucose + H2O + 2 NAD+ <=> UDP-glucuronate + 2 NADH + 2 H+ (R00286, EC 1.1.1.22). Catalysed by UDPglucose 6-dehydrogenase: SAPIO_CDS1482.
* UDP-glucose <=> UDP-alpha-D-galactose (R00291, EC 5.1.3.2). Catalysed by UDP-glucose 4-epimerase: SAPIO_CDS8403.
* alpha-D-Glucose 6-phosphate <=> D-Fructose 6-phosphate (R13199, EC 5.3.1.9). Catalysed by glucose-6-phosphate isomerase: SAPIO_CDS8485.
* D-Fructose => D-Fructose 6-phosphate. ATP + D-Fructose <=> ADP + D-Fructose 6-phosphate (R00760, EC 2.7.1.1). Catalysed by hexokinase: SAPIO_CDS3345, SAPIO_CDS5192, SAPIO_CDS9087.
* D-Glucosamine => D-Glucosamine 6-phosphate. ATP + D-Glucosamine <=> ADP + D-Glucosamine 6-phosphate (R01961, EC 2.7.1.1). Catalysed by hexokinase: SAPIO_CDS3345, SAPIO_CDS5192, SAPIO_CDS9087.

The pathway described above: Biosynthesis of nucleotide sugars - Scedosporium apiospermum
KEGG pathway sapo01250
Class: Pathway map

Modules complete in this genome:
* UDP-Glc biosynthesis, Glc => UDP-Glc (M00549)
* UDP-Gal biosynthesis, Gal => UDP-Gal (M00554)
* UDP-GlcNAc biosynthesis, eukaryotes, Fru-6P => UDP-GlcNAc (M00892)
* UDP-Galf biosynthesis, UDP-Glc => UDP-Galf (M01004)
* GDP-Man biosynthesis, Man => GDP-Man (M01015)
* GDP-Man biosynthesis, Fru-6P => GDP-Man (M01000)
